Amino sugar and nucleotide sugar metabolism in an organism or community that the file does not name
Subsystem of 1496.5988.PATRIC.KEGGprot.bhi (csbl/cdifficile_diet_interactions), a genome-scale metabolic model of an organism or community that the file does not name. It holds 17 reactions and 25 genes.
The model file names no subsystems; reactions are grouped by the subsystem or pathway that their identifiers have in BiGG, VMH, KEGG or MetaCyc, so a group may be only a fragment of its pathway.
Identifiers like pdc:CDIF630_03341 are KEGG genes, often of other species, which seem to stand in for this genome's matching genes.

reaction | equation | compartment | EC | gene rule | PMID
rxn15746_c: Protein-N(pai)-phosphohistidine:sugar N(pai)-phosphotransferase | N-Acetylmuramate + Protein N-pros-phosphohistidine ⇌ 2-acetamido-3-O-[(1R)-1-carboxylatoethyl]-2-deoxy-6-O-phosphonato-beta-D-glucopyranose + Protein histidine | cytosol | 2.7.1.69 | pdc:CDIF630_03341 or cdf:CD630_31030 or cdc:CD196_2357 or cdf:CD630_30270 | -
rxn15535_c: Protein-N(pai)-phosphohistidine:sugar N(pai)-phosphotransferase | N-Acetyl-beta-D-glucosamine + Protein N-pros-phosphohistidine ⇌ N-Acetyl-D-glucosamine 6-phosphate + Protein histidine | cytosol | 2.7.1.69 | cdc:CD196_2881 | -
rxn01506_c: N-Acetyl-D-glucosamine 6-phosphate 2-epimerase | N-Acetyl-D-glucosamine 6-phosphate ⇌ N-Acetylmannosamine 6-phosphate | cytosol | 5.1.3.9 | cdf:CD630_22410 or noe:CLI64_15455 or len:LEP3755_23670 | -
rxn01484_c: N-Acetyl-D-glucosamine-6-phosphate amidohydrolase | H2O + N-Acetyl-D-glucosamine 6-phosphate ⇌ D-Glucosamine phosphate + Acetate | cytosol | 3.5.1.25 | tto:Thethe_02000 or cdc:CD196_0886 or mrub:DEO27_009135 or cdf:CD630_34530 | -
rxn32450_c: Phosphoglucosamine Mutase | D-Glucosamine phosphate ⇌ D-Glucosamine1-phosphate | cytosol | 5.4.2.10 | cdf:CD630_01190 | -
rxn30020_c: Glucosamine-1-Phosphate N-Acetyltransferase | D-Glucosamine1-phosphate + Acetyl-CoA → CoA + H+ + N-Acetyl-D-glucosamine1-phosphate | cytosol | 2.3.1.157 | cdf:CD630_35150 | -
rxn30068_c: Udp-N-Acetylglucosamine Diphosphorylase | UTP + N-Acetyl-D-glucosamine1-phosphate ⇌ PPi + UDP-N-acetylglucosamine | cytosol | 2.7.7.23 | cdf:CD630_35150 | -
rxn00297_c: UDP-N-acetyl-D-glucosamine 2-epimerase | UDP-N-acetylglucosamine ⇌ UDP-N-acetyl-D-mannosamine | cytosol | 5.1.3.14 | cdf:CD630_10330 | -
rxn00461_c: Phosphoenolpyruvate:Udp-N-Acetyl-D-Glucosamine 1-Carboxyvinyl-Transferase | UDP-N-acetylglucosamine + Phosphoenolpyruvate → UDP-N-acetylglucosamine enolpyruvate + Phosphate | cytosol | 2.5.1.7 | pdc:CDIF630_00239 or sox:TM7x_02965 | -
rxn02285_c: UDP-N-acetylmuramate:NADP+ oxidoreductase | UDP-MurNAc + NADP ⇌ NADPH + H+ + UDP-N-acetylglucosamine enolpyruvate | cytosol | 1.1.1.158, 1.3.1.98 | cdf:CD630_34020 | -
rxn02284_c: UDP-N-acetylmuramate:NADP+ oxidoreductase | UDP-MurNAc + NAD ⇌ NADH + H+ + UDP-N-acetylglucosamine enolpyruvate | cytosol | 1.1.1.158, 1.3.1.98 | cdf:CD630_34020 | -
rxn16543_c: Udp-N-Acetylglucosamine Hydro-Lyase (Inverting; Udp-2-Acetamido-2,6-Dideoxy-Beta-L-Arabino-Hexos-4-Ulose-Forming) | UDP-N-acetylglucosamine → UDP-2-acetamido-2,6-dideoxy-beta-L-arabino-4-hexulose + H2O | cytosol | 4.2.1.115 | gah:GAH_01467 | -
rxn15061_c: D-Glucosamine-6-Phosphate Aminohydrolase (Ketol Isomerizing) | H2O + D-Glucosamine phosphate ⇌ NH3 + 6-O-phosphonato-beta-D-fructofuranose | cytosol | 3.5.99.6 | cdf:CD630_10110 | -
rxn31936_c: Atp:D-Glucosamine 6-Phosphotransferase | GLUM + ATP ⇌ ADP + H+ + D-Glucosamine phosphate | cytosol | 2.7.1.1, 2.7.1.8 | soh:D1869_12900 or palb:EJC50_28960 | -
rxn15745_c: N-Acetylmuramate 6-Phosphate Hydro-Lyase (N-Acetyl-D-Glucosamine 6-Phosphate Forming) | 2-acetamido-3-O-[(1R)-1-carboxylatoethyl]-2-deoxy-6-O-phosphonato-beta-D-glucopyranose + H2O ⇌ D-Lactate + N-Acetyl-D-glucosamine 6-phosphate | cytosol | 4.2.1.126 | cdf:CD630_30460 | -
rxn15005_c: chitobiose N-acetylglucosaminohydrolase | Chitobiose + H2O ⇌ 2 N-Acetyl-beta-D-glucosamine | cytosol | 3.2.1.52 | abra:BN85314460 | -
rxn15267_c: N-Acetylneuraminate pyruvate-lyase (N-acetyl-D-mannosamine-forming) | 5-acetamido-3,5-dideoxy-D-glycero-beta-D-galacto-non-2-ulopyranosonate ⇌ N-Acetyl-D-mannosamine + Pyruvate | cytosol | 4.1.3.3 | cdf:CD630_22400 | -

Genes: cdf:CD630_22410, noe:CLI64_15455, len:LEP3755_23670, cdf:CD630_10330, cdf:CD630_35150, pdc:CDIF630_03341, cdf:CD630_31030, cdc:CD196_2357, cdf:CD630_30270, pdc:CDIF630_00239, sox:TM7x_02965, tto:Thethe_02000, cdc:CD196_0886, mrub:DEO27_009135, cdf:CD630_34530, cdf:CD630_01190, gah:GAH_01467, abra:BN85314460, cdf:CD630_10110, cdf:CD630_22400, cdf:CD630_34020, cdf:CD630_30460, soh:D1869_12900, palb:EJC50_28960, cdc:CD196_2881